One subsystem of 28037.232 (emmamglass/PATHGENN), a genome-scale metabolic model of Streptococcus mitis: 5 reactions and 6 genes.
The model file names no subsystems; reactions are grouped by the subsystem or pathway that their identifiers have in BiGG, VMH, KEGG or MetaCyc, so a group may be only a fragment of its pathway.
Gene identifiers with a prefix, such as gah:GAH_01892, appear to be sequence matches in KEGG and can belong to other species.

1. (2S)-Lactyl-2-Diphospho-5'-Guanosine:7,8-Didemethyl-8-Hydroxy-5-Deazariboflavin Lactylphosphotransferase, EC 2.7.8.28
   7,8-didemethyl-8-hydroxy-5-deazariboflavin + lactyl-(2)-diphospho-(5')-guanosine → 10-[(2S,3S,4R)-5-{[(1S)-1-carboxylatoethyl phosphonato]oxy}-2,3,4-trihydroxypentyl]-8-hydroxy- 2,4-dioxo-2H,3H,4H,10H-pyrimido[4,5-b]quinolin-3-ide + H+ + GMP  (cytosol)
   Genes: gah:GAH_01892

2. Fructose-Bisphosphate Aldolase, Putative, EC 4.1.2.13
   Glycerone-phosphate + Glyceraldehyde3-phosphate ⇌ D-fructose-1,6-bisphosphate  (cytosol)
   Genes: std:SPPN_03200

3. Phosphofructokinase, EC 2.7.1.11
   ATP + D-fructose-6-phosphate ⇌ ADP + H+ + D-fructose-1,6-bisphosphate  (cytosol)
   Genes: spn:SP_0896

4. 5,10-methylenetetrahydromethanopterin:glycine hydroxymethyltransferase, EC 2.1.2.-, 2.1.2.1
   H4MPT + L-Serine ⇌ 5,10-Methylenetetrahydromethanopterin + H2O + Glycine  (cytosol)
   Genes: fnc:HMPREF0946_01282 or sgw:D7D53_04545

5. D-Arabino-Hex-3-Ulose-6-Phosphate Isomerase, EC 5.3.1.27
   D-arabino-6-Phospho-hex-3-ulose ⇌ D-fructose-6-phosphate  (cytosol)
   Genes: mst:Msp_0247

Subsystem: Methane metabolism